One subsystem of SRR9275390.asm1 (Gibbons-Lab/2021_microbiome_course_data), a genome-scale metabolic model of an organism or community that the file does not name: 20 reactions and 16 genes.
The model file names no subsystems; reactions are grouped by the subsystem or pathway that their identifiers have in BiGG, VMH, KEGG or MetaCyc, so a group may be only a fragment of its pathway.

1. 3-hydroxyisobutyryl-CoA hydrolase, EC 3.1.2.4
   (S)-3-Hydroxyisobutyryl-CoA + H2O → 3-Hydroxy-2-methylpropanoate + Coenzyme A + H+  (cytosol)

2. Acyl CoA dehydrogenase  isobutyryl CoA, EC 1.3.99.2
   2 Isobutyryl-CoA + O2 → 2 2-Methylprop-2-enoyl-CoA + 2 H2O  (cytosol)

3. Dihydroxy-acid dehydratase (2,3-dihydroxy-3-methylbutanoate), EC 4.2.1.9
   (R)-2,3-Dihydroxy-3-methylbutanoate → 3-Methyl-2-oxobutanoate + H2O  (cytosol)
   Genes: k141_25_61

4. 2-isopropylmalate synthase, EC 2.3.3.13
   3-Methyl-2-oxobutanoate + Acetyl-CoA + H2O → 3-Carboxy-3-hydroxy-4-methylpentanoate + Coenzyme A + H+  (cytosol)
   Genes: k141_60_19

5. 2-isopropylmalate hydratase, EC 4.2.1.33
   2-Isopropylmaleate + H2O ⇌ 3-Carboxy-3-hydroxy-4-methylpentanoate  (cytosol)
   Genes: k141_6_29 or k141_6_30 or (k141_6_29 and k141_6_30)

6. Valine transaminase, EC 2.6.1.42, 2.6.1.6
   2-Oxoglutarate + L-Valine ⇌ 3-Methyl-2-oxobutanoate + L-Glutamate  (cytosol)
   Genes: k141_47_5

7. Valine-pyruvate aminotransferase, EC 2.6.1.66
   3-Methyl-2-oxobutanoate + L-Alanine ⇌ Pyruvate + L-Valine  (cytosol)
   Genes: k141_16_21 or k141_39_76

8. 2-aceto-2-hydroxybutanoate synthase, EC 2.2.1.6
   2-Oxobutanoate + H+ + Pyruvate → (S)-2-Aceto-2-hydroxybutanoate + CO2  (cytosol)
   Genes: k141_17_156 or k141_17_157 or (k141_17_156 and k141_17_157)

9. Ketol-acid reductoisomerase (2-Acetolactate), EC 1.1.1.86
   (S)-2-Aceto-2-hydroxybutanoate + H+ + Nicotinamide adenine dinucleotide phosphate - reduced ⇌ (R)-2,3-Dihydroxy-3-methylpentanoate + Nicotinamide adenine dinucleotide phosphate  (cytosol)
   Genes: k141_60_57 or k141_60_58

10. Dihydroxy-acid dehydratase (2,3-dihydroxy-3-methylpentanoate), EC 4.2.1.9
   (R)-2,3-Dihydroxy-3-methylpentanoate → (S)-3-Methyl-2-oxopentanoate + H2O  (cytosol)
   Genes: k141_25_61

11. Isoleucine transaminase, EC 2.6.1.42
   2-Oxoglutarate + L-Isoleucine ⇌ (S)-3-Methyl-2-oxopentanoate + L-Glutamate  (cytosol)
   Genes: k141_47_5

12. Leucine transaminase, EC 2.6.1.42, 2.6.1.6, 2.6.1.67
   2-Oxoglutarate + L-Leucine ⇌ 4-Methyl-2-oxopentanoate + L-Glutamate  (cytosol)
   Genes: k141_47_5

13. Acetolactate synthase, EC 2.2.1.6
   H+ + 2 Pyruvate → (S)-2-Acetolactate + CO2  (cytosol)
   Genes: k141_17_156 or k141_17_157 or (k141_17_156 and k141_17_157)

14. Ketol-acid reductoisomerase (2,3-dihydroxy-3-methylbutanoate), EC 1.1.1.383, 1.1.1.86
   (R)-2,3-Dihydroxy-3-methylbutanoate + Nicotinamide adenine dinucleotide phosphate ⇌ (S)-2-Acetolactate + H+ + Nicotinamide adenine dinucleotide phosphate - reduced  (cytosol)
   Genes: k141_60_57 or k141_60_58

15. IBHH
   2 methylbutyraldehyde + Nicotinamide adenine dinucleotide - reduced ⇌ H+ + Isobutanol + Nicotinamide adenine dinucleotide  (cytosol)
   Genes: k141_16_97 or k141_28_24

16. 3-isopropylmalate dehydrogenase, EC 1.1.1.85
   3-Carboxy-2-hydroxy-4-methylpentanoate + Nicotinamide adenine dinucleotide → 3-Carboxy-4-methyl-2-oxopentanoate + H+ + Nicotinamide adenine dinucleotide - reduced  (cytosol)
   Genes: k141_45_11

17. 2-Oxo-4-methyl-3-carboxypentanoate decarboxylation, EC 1.1.1.85
   3-Carboxy-4-methyl-2-oxopentanoate + H+ → 4-Methyl-2-oxopentanoate + CO2  (cytosol)
   Genes: k141_45_11 (can also be spontaneous)

18. 3-isopropylmalate dehydratase, EC 4.2.1.33
   3-Carboxy-2-hydroxy-4-methylpentanoate ⇌ 2-Isopropylmaleate + H2O  (cytosol)
   Genes: k141_6_29 or k141_6_30 or (k141_6_29 and k141_6_30)

19. L-threonine deaminase, EC 4.3.1.19
   L-Threonine → 2-Oxobutanoate + Ammonium  (cytosol)
   Genes: k141_17_156 or k141_17_157 or k141_39_199 or k141_9_15

20. Isoleucine biosynthesi step i
   2-Oxobutanoate + Hydroxy ethyl Thiamin diphosphate → (S)-2-Aceto-2-hydroxybutanoate + Thiamine diphosphate  (cytosol)
   Genes: k141_17_157 or (k141_17_156 and k141_17_157)

Subsystem: Valine, leucine, and isoleucine metabolism